1311.983 (emmamglass/PATHGENN): Purine metabolism
Organism: Streptococcus agalactiae
82 reactions and 75 genes.
The model file names no subsystems; reactions are grouped by the subsystem or pathway that their identifiers have in BiGG, VMH, KEGG or MetaCyc, so a group may be only a fragment of its pathway.
The model names genes by KEGG entries, such as arp:NIES39_E02730. These are probably homologs, not this organism's own genes.

1. Adenylate Cyclase, Nucleus (rxn35429_c), EC 4.6.1.1
   ATP → cAMP + PPi + H+  (cytosol)
   Genes: arp:NIES39_E02730 or moc:BB934_28650 or ter:Tery_3412 or dfl:DFE_0830 or bof:FQV39_14950 or lfs:HFV01_24045 or mtun:MTUNDRAET4_3141 or rga:RGR602_CH00817 or aba:Acid345_2395

2. Guanylate Cyclase, Nucleus (rxn35443_c), EC 4.6.1.1, 4.6.1.2
   GTP → cGMP + PPi + H+  (cytosol)
   Genes: arp:NIES39_E02730 or moc:BB934_28650 or ter:Tery_3412 or dfl:DFE_0830 or bof:FQV39_14950 or lfs:HFV01_24045 or mtun:MTUNDRAET4_3141 or rga:RGR602_CH00817 or aba:Acid345_2395

3. Sulfate Adenylyltransferase (rxn33490_c), EC 2.7.7.4
   APS + PPi → Sulfate + ATP  (cytosol)
   Genes: mym:A176_004709 or xau:Xaut_1400 or cfm:BJL90_12025 or rpd:RPD_1153 or gur:Gura_3828 or fer:FNB15_04195

4. Adenylylsulfate Kinase (rxn27688_c), EC 2.7.1.25
   ATP + APS ⇌ 3-phosphoadenylylsulfate + ADP + H+  (cytosol)
   Genes: mym:A176_004709 or xau:Xaut_1400 or cfm:BJL90_12025 or rpd:RPD_1153 or gur:Gura_3828 or fer:FNB15_04195

5. 5'-Nucleotidase (rxn31973_c), EC 3.1.3.5
   AMP + H2O → Adenosine + Phosphate  (cytosol)
   Genes: bih:BIP78_1623 or llm:llmg_0192 or sagm:BSA_14120 or paee:R70331_06225

6. Adenosine Deaminase (rxn31942_c), EC 3.5.4.4
   H2O + H+ + Adenosine ⇌ NH3 + Inosine  (cytosol)
   Genes: sag:SAG0538

7. 5'-AMP nucleotidase (rxn30907_c), EC 3.1.3.5, 3.1.3.99
   IMP + H2O ⇌ Inosine + Phosphate  (cytosol)
   Genes: bih:BIP78_1623 or llm:llmg_0192 or sagm:BSA_14120 or paee:R70331_06225

8. Inosinase (rxn37600_c), EC 3.2.2.1, 3.2.2.2
   H2O + Inosine ⇌ HYXN + beta-D-Ribofuranose  (cytosol)
   Genes: sag:SAG0528

9. Hypoxanthine Phosphoribosyltransferase (rxn32969_c), EC 2.4.2.8
   HYXN + PRPP → PPi + H+ + IMP  (cytosol)
   Genes: sag:SAG0015

10. IMP dehydrogenase (rxn27944_c), EC 1.1.1.205
   H2O + NAD + IMP ⇌ NADH + H+ + XMP  (cytosol)
   Genes: mvu:Metvu_1243 or sag:SAG2159 or acf:AciM339_0729

11. Xanthosine 5'-Phosphate Phosphohydrolase (rxn33762_c), EC 3.1.3.5
   XMP + H2O → Xanthosine + Phosphate  (cytosol)
   Genes: bih:BIP78_1623 or llm:llmg_0192 or sagm:BSA_14120 or paee:R70331_06225

12. RXN0-363 (rxn32246_c), EC 3.2.2.1, 3.2.2.8
   H2O + Xanthosine ⇌ D-Ribose + XAN  (cytosol)
   Genes: sag:SAG0528

13. Xmp:Pyrophosphate Phosphoribosyltransferase (rxn33365_c), EC 2.4.2.22, 2.4.2.8
   XAN + PRPP → PPi + H+ + XMP  (cytosol)
   Genes: sag:SAG0015 or sag:SAG1086 or jep:BW721_03230

14. Gmp Synthetase (rxn27919_c), EC 6.3.4.1, 6.3.5.2
   ATP + NH3 + XMP → PPi + AMP + 3 H+ + GMP  (cytosol)
   Genes: sag:SAG0967

15. 5'-AMP nucleotidase (rxn30908_c), EC 3.1.3.5
   GMP + H2O ⇌ Guanosine + Phosphate  (cytosol)
   Genes: bih:BIP78_1623 or llm:llmg_0192 or sagm:BSA_14120 or paee:R70331_06225

16. Guanosine ribohydrolase (rxn15229_c), EC 3.2.2.1
   H2O + Guanosine ⇌ Guanine + beta-D-Ribofuranose  (cytosol)
   Genes: sag:SAG0528

17. Diphosphate 5-Phospho-Alpha-D-Ribosyltransferase (rxn32386_c), EC 2.4.2.22, 2.4.2.7, 2.4.2.8
   Guanine + PRPP → PPi + H+ + GMP  (cytosol)
   Genes: sag:SAG0015 or sag:SAG1086 or jep:BW721_03230 or sag:SAG1205 or syf:Synpcc7942_2454

18. Guanylate Kinase (rxn32176_c), EC 2.7.4.8
   ATP + H+ + GMP ⇌ ADP + GDP  (cytosol)
   Genes: sag:SAG0313

19. Inosine-5'-Phosphate:Nadp+ Oxidoreductase (Aminating) (rxn00837_c), EC 1.6.6.8, 1.7.1.7
   NADPH + 2 H+ + GMP → NADP + NH3 + IMP  (cytosol)
   Genes: san:gbs1154

20. ADENYLOSUCCINATE-SYNTHASE-RXN (rxn27686_c), EC 6.3.4.4
   GTP + L-Aspartate + IMP → Phosphate + GDP + 2 H+ + Adenylosuccinate  (cytosol)
   Genes: sag:SAG1818

21. 6-N-(1,2-dicarboxyethyl)AMP AMP-lyase (rxn27708_c), EC 4.3.2.2
   Adenylosuccinate ⇌ AMP + Fumarate  (cytosol)
   Genes: sag:SAG0047

22. 6-N-(1,2-Dicarboxyethyl)Amp Amp-Lyase (rxn35698_c), EC 4.3.2.2
   SAICAR ⇌ Fumarate + AICAR  (cytosol)
   Genes: sag:SAG0047

23. 10-Formyltetrahydrofolate:5'-phosphoribosyl-5-amino-4- (rxn27692_c), EC 2.1.2.3
   AICAR + 10-Formyltetrahydrofolate ⇌ FAICAR + Tetrahydrofolate  (cytosol)
   Genes: sag:SAG0030

24. Phosphoribosylglycinamide Formyltransferase (rxn32750_c), EC 2.1.2.2
   10-Formyltetrahydrofolate + GAR ⇌ H+ + Tetrahydrofolate + N-Formyl-GAR  (cytosol)
   Genes: san:gbs0027

25. Phosphoribosylformylglycinamidine Synthase (rxn32174_c), EC 6.3.5.3
   N-Formyl-GAR + H2O + ATP + L-Glutamine → 5'-Phosphoribosylformylglycinamidine + ADP + Phosphate + L-Glutamate + H+  (cytosol)
   Genes: san:gbs0024

26. Phosphoribosylformylglycinamidine Cyclo-Ligase (rxn32851_c), EC 6.3.3.1
   ATP + 5'-Phosphoribosylformylglycinamidine ⇌ AIR + ADP + Phosphate + H+  (cytosol)
   Genes: san:gbs0026 or bpro:PMF13cell1_05378

27. 5-Amino-1-(5-Phospho-D-Ribosyl)Imidazole:Carbon-Dioxide Ligase (Adp-Forming) (rxn05114_c), EC 6.3.4.18
   ATP + H2CO3 + AIR → 5-phosphoribosyl-5-carboxyaminoimidazole + ADP + Phosphate + 2 H+  (cytosol)
   Genes: sag:SAG0045

28. IMP 1,2-hydrolase (decyclizing) (rxn30710_c), EC 2.1.2.3, 3.5.4.10
   FAICAR → H2O + IMP  (cytosol)
   Genes: sag:SAG0030

29. Deoxyguanosine:orthophosphate ribosyltransferase (rxn01446_c), EC 2.4.2.1, 2.4.2.4
   Guanine + deoxyribose-1-phosphate → Phosphate + Deoxyguanosine  (cytosol)
   Genes: sagm:BSA_12590 or sag:SAG1178

30. Purine Nucleoside Phosphorylase (rxn30189_c), EC 2.4.2.1, 2.4.2.15
   Guanine + Ribose 1-phosphate → Phosphate + Guanosine  (cytosol)
   Genes: sagm:BSA_12590 or sag:SAG1178

31. N-Ribosyladenine Ribohydrolase (rxn37586_c), EC 3.2.2.1, 3.2.2.7
   H2O + Adenosine ⇌ Adenine + beta-D-Ribofuranose  (cytosol)
   Genes: sag:SAG0528

32. ADENPRIBOSYLTRAN-RXN (rxn38024_c), EC 2.4.2.7, 2.4.2.8
   Adenine + PRPP → PPi + AMP + H+  (cytosol)
   Genes: sag:SAG0015 or sag:SAG1205 or syf:Synpcc7942_2454

33. Purine Nucleoside Phosphorylase (rxn30188_c), EC 2.4.2.1
   Phosphate + Adenosine ⇌ Adenine + Ribose 1-phosphate  (cytosol)
   Genes: sagm:BSA_12590 or sag:SAG1178

34. Deoxyadenosine:orthophosphate ribosyltransferase (rxn01859_c), EC 2.4.2.1
   Adenine + deoxyribose-1-phosphate → Phosphate + Deoxyadenosine  (cytosol)
   Genes: sagm:BSA_12590 or sag:SAG1178

35. Deoxyadenosine Aminohydrolase (rxn32204_c), EC 3.5.4.4
   H2O + H+ + Deoxyadenosine ⇌ Deoxyinosine + NH3  (cytosol)
   Genes: sag:SAG0538

36. ATP:deoxyadenosine 5'-phosphotransferase (rxn01508_c), EC 2.7.1.76
   ATP + Deoxyadenosine ⇌ ADP + H+ + dAMP  (cytosol)
   Genes: ldb:Ldb2196

37. 2'-Deoxyadenosine 5'-monophosphate phosphohydrolase (rxn33474_c), EC 3.1.3.5
   dAMP + H2O → Deoxyadenosine + Phosphate  (cytosol)
   Genes: bih:BIP78_1623 or llm:llmg_0192 or sagm:BSA_14120 or paee:R70331_06225

38. Atp:Damp Phosphotransferase (rxn32473_c), EC 2.7.4.11, 2.7.4.3
   ATP + H+ + dAMP ⇌ ADP + dADP  (cytosol)
   Genes: sag:SAG0079

39. 2'-Deoxyadenosine 5'-diphosphate:oxidized-thioredoxin (rxn30428_c), EC 1.17.4.1
   ADP + trdrd ⇌ H2O + dADP + trdox  (cytosol)
   Genes: jpo:G7058_09485 or sag:SAG0418 or abi:Aboo_1160 or sag:SAG0819 or sagm:BSA_9060 or sage:EN72_02505

40. dATP:pyruvate 2-O-phosphotransferase (rxn35439_c), EC 2.7.1.40
   Phosphoenolpyruvate + H+ + dADP ⇌ Pyruvate + dATP  (cytosol)
   Genes: sag:SAG0941

41. GTP:pyruvate 2-O-phosphotransferase (rxn35442_c), EC 2.7.1.40
   GDP + Phosphoenolpyruvate + H+ ⇌ Pyruvate + GTP  (cytosol)
   Genes: sag:SAG0941

42. dATP:pyruvate O2-phosphotransferase (rxn35430_c), EC 2.7.1.40
   Phosphoenolpyruvate + H+ + dGDP ⇌ Pyruvate + dGTP  (cytosol)
   Genes: sag:SAG0941

43. 2'-Deoxyguanosine 5'-triphosphate diphosphohydrolase (rxn32974_c), EC 3.6.1.-, 3.6.1.19
   H2O + dGTP → PPi + 2 H+ + dGMP  (cytosol)
   Genes: sag:SAG1599 or ntr:B0W44_04475

44. 2'-Deoxyguanosine 5'-monophosphate phosphohydrolase (rxn32378_c), EC 3.1.3.5
   dGMP + H2O → Deoxyguanosine + Phosphate  (cytosol)
   Genes: bih:BIP78_1623 or llm:llmg_0192 or sagm:BSA_14120 or paee:R70331_06225

45. Dgmp Phosphotransferase (rxn32939_c), EC 2.7.4.12, 2.7.4.8
   ATP + H+ + dGMP ⇌ ADP + dGDP  (cytosol)
   Genes: sag:SAG0313

46. 2'-Deoxyguanosine 5'-diphosphate:oxidized-thioredoxin (rxn30429_c), EC 1.17.4.1
   GDP + trdrd ⇌ H2O + dGDP + trdox  (cytosol)
   Genes: jpo:G7058_09485 or sag:SAG0418 or abi:Aboo_1160 or sag:SAG0819 or sagm:BSA_9060 or sage:EN72_02505

47. Dgdp Phosphotransferase (rxn33383_c), EC 2.7.4.6
   ATP + dGDP ⇌ ADP + dGTP  (cytosol)
   Genes: sag:SAG0905

48. 2'-Deoxyguanosine 5'-Triphosphate:Oxydized-Thioredoxin 2'-Oxidoreductase (rxn05234_c), EC 1.17.4.2
   GTP + trdrd ⇌ H2O + dGTP + trdox  (cytosol)
   Genes: cst:CLOST_2257

49. 2'-Deoxyadenosine 5'-Triphosphate:Oxydized-Thioredoxin 2'-Oxidoreductase (rxn05232_c), EC 1.17.4.2
   ATP + trdrd ⇌ H2O + dATP + trdox  (cytosol)
   Genes: cst:CLOST_2257

50. Dadp Phosphotransferase (rxn31847_c), EC 2.7.4.6
   ATP + dADP ⇌ ADP + dATP  (cytosol)
   Genes: sag:SAG0905

51. Inosine:Phosphate Alpha-D-Ribosyltransferase (rxn01358_c), EC 2.4.2.1, 2.4.2.15
   HYXN + Ribose 1-phosphate → Phosphate + Inosine  (cytosol)
   Genes: sagm:BSA_12590 or sag:SAG1178

52. Xanthosine:Orthophosphate Ribosyltransferase (rxn33382_c), EC 2.4.2.-, 2.4.2.1
   XAN + Ribose 1-phosphate → Phosphate + Xanthosine  (cytosol)
   Genes: sagm:BSA_12590 or sag:SAG1178

53. GMP synthase (rxn38134_c), EC 6.3.5.2
   H2O + ATP + L-Glutamine + XMP → PPi + AMP + L-Glutamate + 3 H+ + GMP  (cytosol)
   Genes: sag:SAG0967

54. xanthine:NAD+ oxidoreductase (rxn01522_c), EC 1.1.1.204, 1.17.1.4
   H2O + NAD + XAN ⇌ Urate + NADH + H+  (cytosol)

55. Urate,Nadh:Oxygen Oxidoreductase (5-Hydroxyisourate Forming) (rxn16356_c), EC 1.14.13.113
   Urate + NADH + O2 + H+ → 5-Hydroxyisourate + H2O + NAD  (cytosol)
   Genes: kgy:EHF36_08190

56. Deoxyinosine:orthophosphate ribosyltransferase (rxn01985_c), EC 2.4.2.1, 2.4.2.4
   HYXN + deoxyribose-1-phosphate → Phosphate + Deoxyinosine  (cytosol)
   Genes: sagm:BSA_12590 or sag:SAG1178

57. ATP:carbamate phosphotransferase (rxn37674_c), EC 2.7.2.2
   ADP + 2 H+ + Carbamoylphosphate → ATP + CO2 + NH3  (cytosol)
   Genes: sags:SaSA20_1764 or sagm:BSA_21150

58. 3.6.4.9-RXN (rxn38233_c), EC 3.6.1.15, 3.6.1.3, 3.6.1.5
   H2O + ATP → ADP + Phosphate + H+  (cytosol)
   Genes: gfo:GFO_1184 or saf:SULAZ_1426 or dwd:DSCW_48280 or sag:SAG0385

59. Adenylokinase (rxn27685_c), EC 2.7.4.3
   ATP + AMP + H+ ⇌ 2 ADP  (cytosol)
   Genes: sag:SAG0079

60. 1-(5'-Phosphoribosyl)-5-Amino-4-Imidazolecarboxamide:Pyrophosphate Phosphoribosyltransferase (rxn03039_c), EC 2.4.2.7
   5-Amino-4-imidazolecarboxyamide + PRPP → AICAR + PPi + H+  (cytosol)
   Genes: sag:SAG1205 or syf:Synpcc7942_2454

61. Adp-Ribose Pyrophosphatase (rxn28560_c), EC 3.6.1.-, 3.6.1.13, 3.6.1.21
   ADPribose + H2O → AMP + 2 H+ + ribose-5-phosphate  (cytosol)
   Genes: sag:SAG1537 or sula:BFU36_10370

62. 2',3'-Cyclic GMP 3'-nucleotidohydrolase (rxn19339_c), EC 3.1.4.16
   2',3'-Cyclic GMP + H2O ⇌ Gp + H+  (cytosol)
   Genes: sagt:GBSCOH1_1736

63. 3'-nucleotidase (GMP) (rxn17765_c), EC 3.1.3.6
   H2O + Gp → Phosphate + Guanosine  (cytosol)
   Genes: sagt:GBSCOH1_1736

64. 2',3'-Cyclic AMP 3'-nucleotidohydrolase (rxn19338_c), EC 3.1.4.16
   2',3'-Cyclic AMP + H2O ⇌ 3'-AMP + H+  (cytosol)
   Genes: sagt:GBSCOH1_1736

65. 3'-Adenosine monophosphate phosphohydrolase (rxn17763_c), EC 3.1.3.6
   H2O + 3'-AMP → Phosphate + Adenosine  (cytosol)
   Genes: sagt:GBSCOH1_1736

66. XTP pyrophosphohydrolase (rxn01962_c), EC 3.6.1.-, 3.6.1.19, 3.6.1.66
   XTP + H2O → PPi + 2 H+ + XMP  (cytosol)
   Genes: sag:SAG1599 or ntr:B0W44_04475

67. GTP diphosphohydrolase (diphosphate-forming) (rxn33568_c), EC 3.6.1.19, 3.6.1.8
   H2O + GTP → PPi + 2 H+ + GMP  (cytosol)
   Genes: sag:SAG1599 or ntr:B0W44_04475

68. Gtp Diphosphokinase (rxn33193_c), EC 2.7.6.5
   ATP + GTP ⇌ AMP + 2 H+ + Guanosine 5'-triphosphate,3'-diphosphate  (cytosol)
   Genes: sag:SAG1095 or san:gbs1399 or sag:SAG1940 or lai:LAC30SC_07970

69. Guanosine-5'-Triphosphate,3'-Diphosphate Pyrophosphatase (rxn33412_c), EC 3.6.1.11, 3.6.1.40
   Guanosine 5'-triphosphate,3'-diphosphate + H2O → Guanosine 3',5'-bis(diphosphate) + Phosphate + H+  (cytosol)
   Genes: tav:G4V39_10830

70. Guanosine-3',5'-bis(diphosphate) 3'-pyrophosphohydrolase (rxn33062_c), EC 3.1.7.2
   H2O + Guanosine 3',5'-bis(diphosphate) → PPi + GDP  (cytosol)
   Genes: sag:SAG1940

71. Phosphoribosylaminoimidazole-Succinocarboxamide Synthetase (rxn37546_c), EC 6.3.2.6
   5'-Phosphoribosyl-4-carboxy-5-aminoimidazole + ATP + L-Aspartate → ADP + Phosphate + 2 H+ + SAICAR  (cytosol)
   Genes: san:gbs0023

72. 5-carboxyamino-1-(5-phospho-D-ribosyl)imidazole carboxymutase (rxn05115_c), EC 5.4.99.18
   5'-Phosphoribosyl-4-carboxy-5-aminoimidazole → H+ + 5-phosphoribosyl-5-carboxyaminoimidazole  (cytosol)
   Genes: sag:SAG0044

73. Glutamine Ribosylpyrophosphate 5-Phosphate Amidotransferase (rxn28100_c), EC 2.4.2.14
   H2O + L-Glutamine + PRPP → PPi + L-Glutamate + H+ + 5-Phosphoribosylamine  (cytosol)
   Genes: san:gbs0025

74. Phosphoribosylglycinamide Synthetase (rxn27916_c), EC 6.3.4.13
   5-Phosphoribosylamine + ATP + Glycine → GAR + ADP + Phosphate + H+  (cytosol)
   Genes: sag:SAG0043

75. ATP:IDP phosphotransferase (rxn33573_c), EC 2.7.4.6
   ATP + IDP ⇌ ADP + ITP  (cytosol)
   Genes: sag:SAG0905

76. Inosine 5'-triphosphate pyrophosphohydrolase (rxn32148_c), EC 3.6.1.-, 3.6.1.19, 3.6.1.8
   H2O + ITP → PPi + 2 H+ + IMP  (cytosol)
   Genes: sag:SAG1599 or ntr:B0W44_04475

77. ATP:ADP phosphatransferase (rxn14393_c)
   →
   Genes: sag:SAG0905 Closed in the default model.

78. Gdp Phosphotransferase (rxn33024_c), EC 2.7.4.6
   ATP + GDP ⇌ ADP + GTP  (cytosol)
   Genes: sag:SAG0905

79. Atp:Didp Phosphotransferase (rxn02517_c), EC 2.7.4.6
   dIDP + ATP ⇌ dITP + ADP  (cytosol)
   Genes: sag:SAG0905

80. 2'-Deoxyinosine-5'-triphosphate pyrophosphohydrolase (rxn02518_c), EC 3.6.1.-, 3.6.1.19
   dITP + H2O → dIMP + PPi + 2 H+  (cytosol)
   Genes: sag:SAG1599 or ntr:B0W44_04475

81. APS:ATP adenylyltransferase (rxn35431_c), EC 2.7.7.53
   ATP + APS → AppppA + Sulfate + H+  (cytosol)
   Genes: cef:CE0265

82. ADP:ATP adenylyltransferase (rxn35428_c), EC 2.7.7.53
   ATP + ADP → Phosphate + H+ + AppppA  (cytosol)
   Genes: cef:CE0265

Genes: arp:NIES39_E02730, moc:BB934_28650, ter:Tery_3412, dfl:DFE_0830, bof:FQV39_14950, lfs:HFV01_24045, mtun:MTUNDRAET4_3141, rga:RGR602_CH00817, aba:Acid345_2395, mym:A176_004709, xau:Xaut_1400, cfm:BJL90_12025, rpd:RPD_1153, gur:Gura_3828, fer:FNB15_04195, bih:BIP78_1623, llm:llmg_0192, sagm:BSA_14120, paee:R70331_06225, sags:SaSA20_1764, sagm:BSA_21150, sag:SAG0015, sag:SAG1205, syf:Synpcc7942_2454, sag:SAG1086, jep:BW721_03230, sag:SAG0538, san:gbs0024, sag:SAG0043, gfo:GFO_1184, saf:SULAZ_1426, dwd:DSCW_48280, sag:SAG0385, sag:SAG0030, sag:SAG0079, tav:G4V39_10830, san:gbs0026, bpro:PMF13cell1_05378, mvu:Metvu_1243, sag:SAG2159, acf:AciM339_0729, sag:SAG1537, sula:BFU36_10370, sagt:GBSCOH1_1736, sag:SAG0045, jpo:G7058_09485, sag:SAG0418, abi:Aboo_1160, sag:SAG0819, sagm:BSA_9060, sage:EN72_02505, sag:SAG1599, ntr:B0W44_04475, sag:SAG1095, san:gbs1399, sag:SAG1940, lai:LAC30SC_07970, sag:SAG0313, sagm:BSA_12590, sag:SAG1178, sag:SAG0047, san:gbs1154, san:gbs0023, sag:SAG0528, sag:SAG0941, san:gbs0027, sag:SAG0044, sag:SAG0967, ldb:Ldb2196, san:gbs0025, sag:SAG1818, sag:SAG0905, cst:CLOST_2257, kgy:EHF36_08190, cef:CE0265